Leptolyngbya_sp.O-77 (paromita98/RECONSTRUCTION-OF-GENOME-SCALE-METABOLIC-MODEL): L-valine biosynthesis
Organism: an organism or community that the file does not name
21 reactions and 8 genes.

1. L-Leucine:2-oxoglutarate aminotransferase, EC 2.6.1.42
   2-Oxoglutarate + L-Leucine <-> L-Glutamate + 4MOP  (cytosol)
   Genes: NZ_AP017367_1_1129919_1129038
   KEGG R01090; MetaNetX MNXR96229

2. L-Valine:2-oxoglutarate aminotransferase, EC 2.6.1.42
   2-Oxoglutarate + L-Valine <-> L-Glutamate + 3-Methyl-2-oxobutanoate  (cytosol)
   Genes: NZ_AP017367_1_1129919_1129038
   KEGG R01214; MetaNetX MNXR96230

3. L-Isoleucine:2-oxoglutarate aminotransferase, EC 2.6.1.42
   2-Oxoglutarate + L-Isoleucine <-> L-Glutamate + 3MOP  (cytosol)
   Genes: NZ_AP017367_1_1129919_1129038
   KEGG R02199; MetaNetX MNXR96228

4. (R)-2,3-Dihydroxy-3-methylbutanoate:NADP+ oxidoreductase (isomerizing), EC 1.1.1.86, 1.1.1.89
   NADP + (2R)-2,3-dihydroxy-3-methylbutanoate <-> H+ + NADPH + (2S)-2-hydroxy-2-methyl-3-oxobutanoate  (cytosol)
   Genes: NZ_AP017367_1_774918_773932

5. (S)-2-Acetolactate pyruvate-lyase (carboxylating), EC 2.2.1.6, 4.1.3.18
   TPP + (2S)-2-hydroxy-2-methyl-3-oxobutanoate <-> Pyruvate + 2-Hydroxyethyl-ThPP  (cytosol)
   Genes: NZ_AP017367_1_1410328_1409810 and (NZ_AP017367_1_1608690_1607074 or NZ_AP017367_1_5029535_5028120)

6. pyruvate:pyruvate acetaldehydetransferase (decarboxylating), EC 2.2.1.6, 4.1.3.18
   H+ + 2 Pyruvate -> CO2 + ALCTT  (cytosol)
   Genes: NZ_AP017367_1_1410328_1409810 and (NZ_AP017367_1_1608690_1607074 or NZ_AP017367_1_5029535_5028120)
   KEGG R00006; MetaNetX MNXR106335

7. 2-Acetolactate pyruvate-lyase (carboxylating), EC 2.2.1.6, 4.1.3.18
   ALCTT + TPP <-> Pyruvate + 2-Hydroxyethyl-ThPP  (cytosol)
   Genes: NZ_AP017367_1_1410328_1409810 and (NZ_AP017367_1_1608690_1607074 or NZ_AP017367_1_5029535_5028120)
   KEGG R03050; MetaNetX MNXR107912

8. pyruvate:thiamin diphosphate acetaldehydetransferase (decarboxylating), EC 1.2.4.1
   H+ + Pyruvate + TPP -> CO2 + 2-Hydroxyethyl-ThPP  (cytosol)
   Genes: (NZ_AP017367_1_1410328_1409810 or NZ_AP017367_1_3816554_3815529) and (NZ_AP017367_1_1608690_1607074 or NZ_AP017367_1_5029535_5028120) and NZ_AP017367_1_29956_28976
   KEGG R00014; MetaNetX MNXR102428

9. (S)-2-Aceto-2-hydroxybutanoate pyruvate-lyase (carboxylating), EC 2.2.1.6, 4.1.3.18
   2-Hydroxyethyl-ThPP + 2-Oxobutyrate <-> TPP + 2-Aceto-2-hydroxybutanoate  (cytosol)
   Genes: NZ_AP017367_1_1410328_1409810 and (NZ_AP017367_1_1608690_1607074 or NZ_AP017367_1_5029535_5028120)

10. (S)-2-Aceto-2-hydroxybutanoate:NADP+ oxidoreductase (isomerizing), EC 1.1.1.86, 1.1.1.89
   2-Aceto-2-hydroxybutanoate <-> (R)-3-Hydroxy-3-methyl-2-oxopentanoate  (cytosol)
   Genes: NZ_AP017367_1_774918_773932

11. (R)-2,3-Dihydroxy-3-methylpentanoate:NADP+ oxidoreductase (isomerizing), EC 1.1.1.86, 1.1.1.89
   NADP + 2,3-Dihydroxy-3-methylvalerate <-> H+ + NADPH + (R)-3-Hydroxy-3-methyl-2-oxopentanoate  (cytosol)
   Genes: NZ_AP017367_1_774918_773932

12. ketol-acid reductoisomerase (2-Acetolactate), EC 1.1.1.86, 1.1.1.89
   H+ + NADPH + 2-Aceto-2-hydroxybutanoate <-> NADP + 2,3-Dihydroxy-3-methylvalerate  (cytosol)
   Genes: NZ_AP017367_1_774918_773932

13. (R)-2,3-Dihydroxy-3-methylpentanoate hydro-lyase, EC 4.2.1.9
   2,3-Dihydroxy-3-methylvalerate -> H2O + 3MOP  (cytosol)
   Genes: NZ_AP017367_1_753655_751985

14. dihydroxy-acid dehydratase (2,3-dihydroxy-3-methylpentanoate), EC 4.2.1.9
   2,3-Dihydroxy-3-methylvalerate -> H2O + (R)-2-Oxo-3-methylpentanoate  (cytosol)
   Genes: NZ_AP017367_1_753655_751985

15. pyruvate:2-oxobutanoate acetaldehydetransferase (decarboxylating), EC 2.2.1.6, 4.1.3.18
   H+ + Pyruvate + 2-Oxobutyrate -> CO2 + 2-Aceto-2-hydroxybutanoate  (cytosol)
   Genes: NZ_AP017367_1_1410328_1409810 and (NZ_AP017367_1_1608690_1607074 or NZ_AP017367_1_5029535_5028120)

16. pyruvate:pyruvate acetaldehydetransferase (decarboxylating), EC 2.2.1.6, 4.1.3.18
   H+ + 2 Pyruvate -> CO2 + (2S)-2-hydroxy-2-methyl-3-oxobutanoate  (cytosol)
   Genes: NZ_AP017367_1_1410328_1409810 and (NZ_AP017367_1_1608690_1607074 or NZ_AP017367_1_5029535_5028120)

17. (S)-2-Acetolactate methylmutase, EC 1.1.1.86, 1.1.1.89
   (2S)-2-hydroxy-2-methyl-3-oxobutanoate <-> 2-Oxo-3-hydroxyisovalerate  (cytosol)
   Genes: NZ_AP017367_1_774918_773932

18. (R)-2,3-Dihydroxy-3-methylbutanoate:NADP+ oxidoreductase (isomerizing), EC 1.1.1.86, 1.1.1.89
   NADP + 2,3-Dihydroxy-isovalerate <-> H+ + NADPH + 2-Oxo-3-hydroxyisovalerate  (cytosol)
   Genes: NZ_AP017367_1_774918_773932

19. 2,3-Dihydroxy-3-methylbutanoate:NADP+ oxidoreductase (isomerizing), EC 1.1.1.86, 1.1.1.89
   H+ + ALCTT + NADPH -> NADP + 2,3-Dihydroxy-isovalerate  (cytosol)
   Genes: NZ_AP017367_1_774918_773932
   KEGG R03051; MetaNetX MNXR107913

20. 2,3-Dihydroxy-3-methylbutanoate hydro-lyase, EC 4.2.1.9
   2,3-Dihydroxy-isovalerate -> H2O + 3-Methyl-2-oxobutanoate  (cytosol)
   Genes: NZ_AP017367_1_753655_751985
   KEGG R01209; MetaNetX MNXR106867

21. (R)-2,3-Dihydroxy-3-methylbutanoate hydro-lyase, EC 4.2.1.9
   (2R)-2,3-dihydroxy-3-methylbutanoate -> H2O + 3-Methyl-2-oxobutanoate  (cytosol)
   Genes: NZ_AP017367_1_753655_751985

Genes: NZ_AP017367_1_1410328_1409810, NZ_AP017367_1_1608690_1607074, NZ_AP017367_1_5029535_5028120, NZ_AP017367_1_3816554_3815529, NZ_AP017367_1_29956_28976, NZ_AP017367_1_1129919_1129038, NZ_AP017367_1_753655_751985, NZ_AP017367_1_774918_773932